Pathway: Carbon metabolism - Xanthomonas sacchari
KEGG pathway xsa01200
Organism: Xanthomonas sacchari (Prokaryotes > Bacteria > other Gammaproteobacteria > Xanthomonas)
Genes are placed on KEGG's reference pathway by orthology. The organism may not use every step.
Class: Pathway map

Pentose phosphate pathway (Pentose phosphate cycle) (module M00004, complete in this genome):
1) beta-D-Glucose 6-phosphate => D-Glucono-1,5-lactone 6-phosphate. beta-D-Glucose 6-phosphate + NADP+ <=> D-Glucono-1,5-lactone 6-phosphate + NADPH + H+ (R02736, EC 1.1.1.363, 1.1.1.49). Catalysed by glucose-6-phosphate 1-dehydrogenase: SB85_11780, SB85_18310. Alternatively: beta-D-Glucose 6-phosphate + NAD+ <=> D-Glucono-1,5-lactone 6-phosphate + NADH + H+ (R10907, EC 1.1.1.363). Catalysed by glucose-6-phosphate 1-dehydrogenase: SB85_11780, SB85_18310.
2) D-Glucono-1,5-lactone 6-phosphate => 6-Phospho-D-gluconate. D-Glucono-1,5-lactone 6-phosphate + H2O <=> 6-Phospho-D-gluconate (R02035, EC 3.1.1.31). Catalysed by 6-phosphogluconolactonase: SB85_18320.
3) 6-Phospho-D-gluconate => D-Ribulose 5-phosphate. 6-Phospho-D-gluconate + NADP+ <=> D-Ribulose 5-phosphate + CO2 + NADPH + H+ (R01528, EC 1.1.1.44). Catalysed by 6-phosphogluconate dehydrogenase: SB85_16810. Alternatively: 6-Phospho-D-gluconate + NAD+ <=> D-Ribulose 5-phosphate + CO2 + NADH + H+ (R10221, EC 1.1.1.343). Catalysed by 6-phosphogluconate dehydrogenase: SB85_16810.
4) D-Ribulose 5-phosphate <=> D-Xylulose 5-phosphate (R01529, EC 5.1.3.1). Catalysed by ribulose-phosphate 3-epimerase: SB85_11220.
5) From the product of step 3: D-Ribulose 5-phosphate <=> D-Ribose 5-phosphate. D-Ribose 5-phosphate <=> D-Ribulose 5-phosphate (R01056, EC 5.3.1.6). Catalysed by ribose 5-phosphate isomerase A: SB85_17515; ribose 5-phosphate isomerase B: SB85_13040.
6) D-Ribose 5-phosphate + D-Xylulose 5-phosphate <=> Sedoheptulose 7-phosphate + D-Glyceraldehyde 3-phosphate. Sedoheptulose 7-phosphate + D-Glyceraldehyde 3-phosphate <=> D-Ribose 5-phosphate + D-Xylulose 5-phosphate (R01641, EC 2.2.1.1). Catalysed by transketolase: SB85_17765.
7) Sedoheptulose 7-phosphate + D-Glyceraldehyde 3-phosphate <=> D-Erythrose 4-phosphate + D-Fructose 6-phosphate (R08575, EC 2.2.1.2). Catalysed by transaldolase: SB85_08555.
8) D-Erythrose 4-phosphate + D-Xylulose 5-phosphate <=> D-Fructose 6-phosphate + D-Glyceraldehyde 3-phosphate. D-Fructose 6-phosphate + D-Glyceraldehyde 3-phosphate <=> D-Erythrose 4-phosphate + D-Xylulose 5-phosphate (R01067, EC 2.2.1.1). Catalysed by transketolase: SB85_17765.
9) D-Fructose 6-phosphate <=> alpha-D-Glucose 6-phosphate. alpha-D-Glucose 6-phosphate <=> D-Fructose 6-phosphate (R13199, EC 5.3.1.9). Catalysed by glucose-6-phosphate isomerase: SB85_01085.
10) alpha-D-Glucose 6-phosphate <=> beta-D-Glucose 6-phosphate (R02739, EC 5.3.1.9). Catalysed by glucose-6-phosphate isomerase: SB85_01085.

Glycolysis (Embden-Meyerhof pathway), glucose => pyruvate (module M00001, complete in this genome):
1) alpha-D-Glucose => alpha-D-Glucose 6-phosphate. ATP + alpha-D-Glucose <=> ADP + alpha-D-Glucose 6-phosphate (R01786, EC 2.7.1.2). Catalysed by glucokinase: SB85_00725, SB85_18315.
2) alpha-D-Glucose 6-phosphate <=> D-Fructose 6-phosphate. Reaction R13199 (SB85_01085), as in step 9 of module M00004.
3) D-Fructose 6-phosphate => D-Fructose 1,6-bisphosphate. ATP + D-Fructose 6-phosphate <=> ADP + D-Fructose 1,6-bisphosphate (R00756, EC 2.7.1.11). Catalysed by ATP-dependent phosphofructokinase / diphosphate-dependent phosphofructokinase: SB85_17420.
4) D-Fructose 1,6-bisphosphate <=> Glycerone phosphate + D-Glyceraldehyde 3-phosphate (R01068, EC 4.1.2.13). Catalysed by fructose-bisphosphate aldolase, class I: SB85_17955.
5) Glycerone phosphate <=> D-Glyceraldehyde 3-phosphate. D-Glyceraldehyde 3-phosphate <=> Glycerone phosphate (R01015, EC 5.3.1.1). Catalysed by triosephosphate isomerase (TIM): SB85_05700.
6) D-Glyceraldehyde 3-phosphate <=> 3-Phospho-D-glyceroyl phosphate. D-Glyceraldehyde 3-phosphate + Orthophosphate + NAD+ <=> 3-Phospho-D-glyceroyl phosphate + NADH + H+ (R01061, EC 1.2.1.12). Catalysed by glyceraldehyde 3-phosphate dehydrogenase (phosphorylating): SB85_17905.
7) 3-Phospho-D-glyceroyl phosphate <=> 3-Phospho-D-glycerate. ATP + 3-Phospho-D-glycerate <=> ADP + 3-Phospho-D-glyceroyl phosphate (R01512, EC 2.7.2.3). Catalysed by phosphoglycerate kinase: SB85_17935.
8) 3-Phospho-D-glycerate <=> 2-Phospho-D-glycerate. 2-Phospho-D-glycerate <=> 3-Phospho-D-glycerate (R01518, EC 5.4.2.11). Catalysed by 2,3-bisphosphoglycerate-dependent phosphoglycerate mutase: gpmA (SB85_19060).
9) 2-Phospho-D-glycerate <=> Phosphoenolpyruvate. 2-Phospho-D-glycerate <=> Phosphoenolpyruvate + H2O (R00658, EC 4.2.1.11). Catalysed by enolase 1/2/3: eno (SB85_19975).
10) Phosphoenolpyruvate => Pyruvate. ATP + Pyruvate <=> ADP + Phosphoenolpyruvate (R00200, EC 2.7.1.40). Catalysed by pyruvate kinase: SB85_17945.

Citrate cycle (TCA cycle, Krebs cycle) (module M00009, complete in this genome):
1) Acetyl-CoA + Oxaloacetate <=> Citrate. Citrate + CoA <=> Acetyl-CoA + H2O + Oxaloacetate (R00351, EC 2.3.3.1, 2.3.3.5). Catalysed by citrate synthase: SB85_07425, gltA (SB85_17685); 2-methylcitrate synthase: SB85_07410.
2) Citrate => Isocitrate. Citrate <=> cis-Aconitate + H2O (R01325, EC 4.2.1.3). Catalysed by aconitate hydratase: acnA (SB85_01490); aconitate hydratase 2 / 2-methylisocitrate dehydratase: SB85_01505. Then: Isocitrate <=> cis-Aconitate + H2O (R01900, EC 4.2.1.3). Catalysed by aconitate hydratase: acnA; aconitate hydratase 2 / 2-methylisocitrate dehydratase: SB85_01505. Alternatively: Citrate <=> Isocitrate (R01324, EC 4.2.1.3). Catalysed by aconitate hydratase: acnA; aconitate hydratase 2 / 2-methylisocitrate dehydratase: SB85_01505.
3) Isocitrate => 2-Oxoglutarate. Isocitrate + NADP+ <=> Oxalosuccinate + NADPH + H+ (R01899, EC 1.1.1.42). Catalysed by isocitrate dehydrogenase: SB85_15855. Then: Oxalosuccinate <=> 2-Oxoglutarate + CO2 (R00268, EC 1.1.1.42). Catalysed by isocitrate dehydrogenase: SB85_15855. Alternatively: Isocitrate + NADP+ <=> 2-Oxoglutarate + CO2 + NADPH + H+ (R00267, EC 1.1.1.42). Catalysed by isocitrate dehydrogenase: SB85_15855. Alternatively: Isocitrate + NAD+ <=> 2-Oxoglutarate + CO2 + NADH + H+ (R00709, EC 1.1.1.41). Catalysed by isocitrate dehydrogenase (NAD+): SB85_07775.
4) 2-Oxoglutarate + Enzyme N6-(lipoyl)lysine => [Dihydrolipoyllysine-residue succinyltransferase] S-succinyldihydrolipoyllysine. 2-Oxoglutarate + Thiamin diphosphate <=> 3-Carboxy-1-hydroxypropyl-ThPP + CO2 (R00621, EC 1.2.4.2). Catalysed by 2-oxoglutarate dehydrogenase E1 component: sucA (SB85_03520). Then: 3-Carboxy-1-hydroxypropyl-ThPP + Enzyme N6-(lipoyl)lysine <=> [Dihydrolipoyllysine-residue succinyltransferase] S-succinyldihydrolipoyllysine + Thiamin diphosphate (R03316, EC 1.2.4.2). Catalysed by 2-oxoglutarate dehydrogenase E1 component: sucA. Alternatively: 2-Oxoglutarate + Enzyme N6-(lipoyl)lysine <=> [Dihydrolipoyllysine-residue succinyltransferase] S-succinyldihydrolipoyllysine + CO2 (R01700, EC 1.2.4.2). Catalysed by 2-oxoglutarate dehydrogenase E1 component: sucA.
5) [Dihydrolipoyllysine-residue succinyltransferase] S-succinyldihydrolipoyllysine => Succinyl-CoA + Enzyme N6-(dihydrolipoyl)lysine. Succinyl-CoA + Enzyme N6-(dihydrolipoyl)lysine <=> CoA + [Dihydrolipoyllysine-residue succinyltransferase] S-succinyldihydrolipoyllysine (R02570, EC 2.3.1.61). Catalysed by 2-oxoglutarate dehydrogenase E2 component (dihydrolipoamide succinyltransferase): SB85_03525.
6) Enzyme N6-(dihydrolipoyl)lysine => Enzyme N6-(lipoyl)lysine. Enzyme N6-(dihydrolipoyl)lysine + NAD+ <=> Enzyme N6-(lipoyl)lysine + NADH + H+ (R07618, EC 1.8.1.4). Catalysed by dihydrolipoyl dehydrogenase: SB85_03530, SB85_10055.
7) Succinyl-CoA <=> Succinate. ATP + Succinate + CoA <=> ADP + Orthophosphate + Succinyl-CoA (R00405, EC 6.2.1.5). Catalysed by succinyl-CoA synthetase alpha subunit: SB85_18260; succinyl-CoA synthetase beta subunit: sucC (SB85_18255). Alternatively: Succinyl-CoA + Acetate <=> Acetyl-CoA + Succinate (R10343, EC 2.8.3.18). Catalysed by succinyl-CoA:acetate CoA-transferase: SB85_10825.
8) Succinate <=> Fumarate. Quinone + Succinate <=> Hydroquinone + Fumarate (R02164, EC 1.3.5.1). Catalysed by succinate dehydrogenase flavoprotein subunit: SB85_20490; succinate dehydrogenase iron-sulfur subunit: SB85_20485; succinate dehydrogenase cytochrome b subunit: SB85_20500; succinate dehydrogenase membrane anchor subunit: SB85_20495.
9) Fumarate <=> (S)-Malate. (S)-Malate <=> Fumarate + H2O (R01082, EC 4.2.1.2). Catalysed by fumarate hydratase, class I: SB85_03795; fumarate hydratase, class II: aspA (SB85_03485).
10) (S)-Malate <=> Oxaloacetate. (S)-Malate + NAD+ <=> Oxaloacetate + NADH + H+ (R00342, EC 1.1.1.37). Catalysed by malate dehydrogenase: SB85_08030.

Methylcitrate cycle (module M00982, complete in this genome):
1) Oxaloacetate + Propanoyl-CoA <=> 2-Methylcitrate. 2-Methylcitrate + CoA <=> Propanoyl-CoA + Oxaloacetate + H2O (R00931, EC 2.3.3.5). Catalysed by 2-methylcitrate synthase: SB85_07410.
2) 2-Methylcitrate => 2-Methyl-trans-aconitate. 2-Methylcitrate <=> 2-Methyl-trans-aconitate + H2O (R11263, EC 4.2.1.117). Catalysed by 2-methylcitrate dehydratase (2-methyl-trans-aconitate forming): SB85_07405.
3) 2-Methyl-trans-aconitate <=> (Z)-But-2-ene-1,2,3-tricarboxylate (R11264, EC 5.3.3.-). Catalysed by 2-methylaconitate isomerase: SB85_07400.
4) (Z)-But-2-ene-1,2,3-tricarboxylate <=> (2S,3R)-3-Hydroxybutane-1,2,3-tricarboxylate. (2S,3R)-3-Hydroxybutane-1,2,3-tricarboxylate <=> (Z)-But-2-ene-1,2,3-tricarboxylate + H2O (R04425, EC 4.2.1.99). Catalysed by aconitate hydratase 2 / 2-methylisocitrate dehydratase: SB85_01505; aconitate hydratase A / 2-methylisocitrate dehydratase: acnA.
5) (2S,3R)-3-Hydroxybutane-1,2,3-tricarboxylate <=> Succinate. (2S,3R)-3-Hydroxybutane-1,2,3-tricarboxylate <=> Pyruvate + Succinate (R00409, EC 4.1.3.30). Catalysed by isocitrate/methylisocitrate lyase: SB85_13935; methylisocitrate lyase: prpB (SB85_07420).
6) Succinate <=> Fumarate. Reaction R02164 (SB85_20490, SB85_20485, SB85_20500, SB85_20495), as in step 8 of module M00009.
7) Fumarate <=> (S)-Malate. Reaction R01082 (SB85_03795, aspA), as in step 9 of module M00009.
8) (S)-Malate <=> Oxaloacetate. Reaction R00342 (SB85_08030), as in step 10 of module M00009.

Glyoxylate cycle (module M00012, complete in this genome):
1) Acetyl-CoA + Oxaloacetate <=> Citrate. Reaction R00351 (SB85_07425, gltA, SB85_07410), as in step 1 of module M00009.
2) Citrate => cis-Aconitate. Reaction R01325 (acnA, SB85_01505), as in step 2 of module M00009.
3) cis-Aconitate => Isocitrate. Reaction R01900 (acnA, SB85_01505), as in step 2 of module M00009.
4) Isocitrate => Glyoxylate. Isocitrate <=> Succinate + Glyoxylate (R00479, EC 4.1.3.1). Catalysed by isocitrate/methylisocitrate lyase: SB85_13935.
5) Acetyl-CoA + Glyoxylate <=> (S)-Malate. (S)-Malate + CoA <=> Acetyl-CoA + H2O + Glyoxylate (R00472, EC 2.3.3.9). Catalysed by malate synthase: SB85_13930.
6) (S)-Malate <=> Oxaloacetate. Reaction R00342 (SB85_08030), as in step 10 of module M00009.

Glycine cleavage system (module M00621, complete in this genome):
1) Glycine + Lipoylprotein <=> [Protein]-S8-aminomethyldihydrolipoyllysine + CO2 (R03425, EC 1.4.4.2). Catalysed by glycine cleavage system P protein (glycine dehydrogenase): SB85_07160.
2) [Protein]-S8-aminomethyldihydrolipoyllysine + Tetrahydrofolate <=> Dihydrolipoylprotein + 5,10-Methylenetetrahydrofolate + Ammonia (R04125, EC 2.1.2.10). Catalysed by glycine cleavage system T protein (aminomethyltransferase): gcvT (SB85_00775).
3) Dihydrolipoylprotein => Lipoylprotein. Dihydrolipoylprotein + NAD+ <=> Lipoylprotein + NADH + H+ (R03815, EC 1.8.1.4). Catalysed by dihydrolipoyl dehydrogenase: SB85_03530, SB85_10055.
4) From the substrate of step 2: Glycine + Tetrahydrofolate => Ammonia + 5,10-Methylenetetrahydrofolate. Glycine + Tetrahydrofolate + NAD+ <=> 5,10-Methylenetetrahydrofolate + Ammonia + CO2 + NADH + H+ (R01221, EC 1.4.1.27). Catalysed by glycine cleavage system P protein (glycine dehydrogenase): SB85_07160; dihydrolipoyl dehydrogenase: SB85_03530, SB85_10055; glycine cleavage system T protein (aminomethyltransferase): gcvT; glycine cleavage system H protein: SB85_00780.

Reductive pentose phosphate cycle (Calvin cycle) (module M00165, partly present):
1) CO2 + D-Ribulose 1,5-bisphosphate => 3-Phospho-D-glycerate. Reaction R00024. No gene is listed for this step.
2) 3-Phospho-D-glycerate <=> 3-Phospho-D-glyceroyl phosphate. Reaction R01512 (SB85_17935), as in step 7 of module M00001.
3) 3-Phospho-D-glyceroyl phosphate <=> D-Glyceraldehyde 3-phosphate. Reaction R01061 (SB85_17905), as in step 6 of module M00001.
4) D-Glyceraldehyde 3-phosphate <=> Glycerone phosphate. Reaction R01015 (SB85_05700), as in step 5 of module M00001.
5) D-Glyceraldehyde 3-phosphate + Glycerone phosphate <=> D-Fructose 1,6-bisphosphate. Reaction R01068 (SB85_17955), as in step 4 of module M00001.
6) D-Fructose 1,6-bisphosphate => D-Fructose 6-phosphate. D-Fructose 1,6-bisphosphate + H2O <=> D-Fructose 6-phosphate + Orthophosphate (R00762, EC 3.1.3.11). Catalysed by fructose-1,6-bisphosphatase I: SB85_12730.
7) D-Fructose 6-phosphate + D-Glyceraldehyde 3-phosphate <=> D-Erythrose 4-phosphate + D-Xylulose 5-phosphate. Reaction R01067 (SB85_17765), as in step 8 of module M00004.
8) D-Erythrose 4-phosphate + Glycerone phosphate => Sedoheptulose 1,7-bisphosphate. Sedoheptulose 1,7-bisphosphate <=> Glycerone phosphate + D-Erythrose 4-phosphate (R01829, EC 4.1.2.13). Catalysed by fructose-bisphosphate aldolase, class I: SB85_17955.
9) From the product of step 7: D-Erythrose 4-phosphate + D-Fructose 6-phosphate <=> Sedoheptulose 7-phosphate + D-Glyceraldehyde 3-phosphate. Reaction R08575 (SB85_08555), as in step 7 of module M00004.
10) From the product of step 8: Sedoheptulose 1,7-bisphosphate => Sedoheptulose 7-phosphate. Reaction R01845. No gene is listed for this step.
11) Sedoheptulose 7-phosphate + D-Glyceraldehyde 3-phosphate <=> D-Ribose 5-phosphate + D-Xylulose 5-phosphate. Reaction R01641 (SB85_17765), as in step 6 of module M00004.
12) D-Ribose 5-phosphate <=> D-Ribulose 5-phosphate. Reaction R01056 (SB85_17515, SB85_13040), as in step 5 of module M00004.
13) From the product of step 11: D-Xylulose 5-phosphate <=> D-Ribulose 5-phosphate. Reaction R01529 (SB85_11220), as in step 4 of module M00004.
14) D-Ribulose 5-phosphate => D-Ribulose 1,5-bisphosphate. Reaction R01523. No gene is listed for this step.

Serine biosynthesis, glycerate-3P => serine (module M00020, partly present):
1) 3-Phospho-D-glycerate => 3-Phosphonooxypyruvate. 3-Phospho-D-glycerate + NAD+ <=> 3-Phosphonooxypyruvate + NADH + H+ (R01513, EC 1.1.1.95). Catalysed by D-3-phosphoglycerate dehydrogenase / 2-oxoglutarate reductase: SB85_01315, SB85_15045.
2) 3-Phosphonooxypyruvate => O-Phospho-L-serine. O-Phospho-L-serine + 2-Oxoglutarate <=> 3-Phosphonooxypyruvate + L-Glutamate (R04173, EC 2.6.1.52). Catalysed by phosphoserine aminotransferase: SB85_03090.
3) O-Phospho-L-serine => L-Serine. Reaction R00582. No gene is listed for this step.

C4-dicarboxylic acid cycle, NADP - malic enzyme type (module M00172, partly present):
1) Phosphoenolpyruvate => Oxaloacetate. Orthophosphate + Oxaloacetate <=> H2O + Phosphoenolpyruvate + CO2 (R00345, EC 4.1.1.31). Catalysed by phosphoenolpyruvate carboxylase: SB85_08915.
2) Oxaloacetate <=> (S)-Malate. Reaction R00343. No gene is listed for this step.
3) (S)-Malate <=> Pyruvate + CO2. (S)-Malate + NADP+ <=> Pyruvate + CO2 + NADPH + H+ (R00216, EC 1.1.1.40). Catalysed by malate dehydrogenase (oxaloacetate-decarboxylating)(NADP+): SB85_17195.
4) Pyruvate => Phosphoenolpyruvate. Reaction R00206. No gene is listed for this step.

Further reactions:
Acetyl-CoA => Malonyl-CoA. ATP + Acetyl-CoA + HCO3- <=> ADP + Orthophosphate + Malonyl-CoA (R00742, EC 6.4.1.2). Catalysed by acetyl-CoA carboxylase, biotin carboxylase subunit: SB85_10915; acetyl-CoA carboxylase carboxyl transferase subunit alpha: SB85_05210; acetyl-CoA carboxylase carboxyl transferase subunit beta: SB85_05740; acetyl-CoA carboxylase biotin carboxyl carrier protein: SB85_10905.
3-Hydroxypropionyl-CoA => Propenoyl-CoA. 3-Hydroxypropionyl-CoA <=> Propenoyl-CoA + H2O (R03045, EC 4.2.1.17). Catalysed by 3-hydroxyacyl-CoA dehydrogenase / enoyl-CoA hydratase / 3-hydroxybutyryl-CoA epimerase: SB85_06585.
Crotonoyl-CoA <=> (S)-3-Hydroxybutanoyl-CoA. (S)-3-Hydroxybutanoyl-CoA <=> Crotonoyl-CoA + H2O (R03026, EC 4.2.1.150, 4.2.1.17). Catalysed by short-chain-enoyl-CoA hydratase: SB85_04820; 3-hydroxyacyl-CoA dehydrogenase / enoyl-CoA hydratase / 3-hydroxybutyryl-CoA epimerase: SB85_06585.
(S)-3-Hydroxybutanoyl-CoA <=> Acetoacetyl-CoA. (S)-3-Hydroxybutanoyl-CoA + NAD+ <=> Acetoacetyl-CoA + NADH + H+ (R01975, EC 1.1.1.35). Catalysed by 3-hydroxyacyl-CoA dehydrogenase / enoyl-CoA hydratase / 3-hydroxybutyryl-CoA epimerase: SB85_06585; 3-hydroxyacyl-CoA dehydrogenase: SB85_02860.
Acetoacetyl-CoA <=> Acetyl-CoA. 2 Acetyl-CoA <=> CoA + Acetoacetyl-CoA (R00238, EC 2.3.1.9). Catalysed by acetyl-CoA C-acetyltransferase: SB85_06435, SB85_13705.
Pyruvate => Phosphoenolpyruvate. ATP + Pyruvate + H2O <=> AMP + Phosphoenolpyruvate + Orthophosphate (R00199, EC 2.7.9.2). Catalysed by pyruvate, water dikinase: SB85_02655.
Acetoacetyl-CoA <=> (R)-3-Hydroxybutanoyl-CoA. (R)-3-Hydroxybutanoyl-CoA + NADP+ <=> Acetoacetyl-CoA + NADPH + H+ (R01977, EC 1.1.1.36). Catalysed by acetoacetyl-CoA reductase: SB85_04000, SB85_17130.
Hydrogen peroxide => Oxygen. 2 Hydrogen peroxide <=> Oxygen + 2 H2O (R00009, EC 1.11.1.6). Catalysed by catalase: SB85_07165, SB85_11300, SB85_14425.
Glycine => L-Serine. 5,10-Methylenetetrahydrofolate + Glycine + H2O <=> Tetrahydrofolate + L-Serine (R00945, EC 2.1.2.1). Catalysed by glycine hydroxymethyltransferase: glyA (SB85_09210).
Acetate => Acetyl-CoA. ATP + Acetate + CoA <=> AMP + Diphosphate + Acetyl-CoA (R00235, EC 6.2.1.1). Catalysed by acetyl-CoA synthetase: SB85_12445.
10-Formyltetrahydrofolate => 5,10-Methenyltetrahydrofolate. 5,10-Methenyltetrahydrofolate + H2O <=> 10-Formyltetrahydrofolate + H+ (R01655, EC 3.5.4.9). Catalysed by methylenetetrahydrofolate dehydrogenase (NADP+) / methenyltetrahydrofolate cyclohydrolase: SB85_02785.
5,10-Methenyltetrahydrofolate => 5,10-Methylenetetrahydrofolate. 5,10-Methylenetetrahydrofolate + NADP+ <=> 5,10-Methenyltetrahydrofolate + NADPH (R01220, EC 1.5.1.5). Catalysed by methylenetetrahydrofolate dehydrogenase (NADP+) / methenyltetrahydrofolate cyclohydrolase: SB85_02785.
5,10-Methylenetetrahydrofolate => 5-Methyltetrahydrofolate. 5-Methyltetrahydrofolate + NAD+ <=> 5,10-Methylenetetrahydrofolate + NADH + H+ (R07168, EC 1.5.1.54). Catalysed by methylenetetrahydrofolate reductase (NADH): SB85_08980.
3-Oxopropanoate => Acetyl-CoA. 3-Oxopropanoate + CoA + NAD+ <=> Acetyl-CoA + CO2 + NADH + H+ (R00705, EC 1.2.1.18, 1.2.1.27). Catalysed by malonate-semialdehyde dehydrogenase (acetylating) / methylmalonate-semialdehyde dehydrogenase: SB85_12480.
3-Oxopropanoate => Acetyl-CoA. 3-Oxopropanoate + CoA + NADP+ <=> Acetyl-CoA + CO2 + NADPH + H+ (R00706, EC 1.2.1.18). Catalysed by malonate-semialdehyde dehydrogenase (acetylating) / methylmalonate-semialdehyde dehydrogenase: SB85_12480.
2-Dehydro-3-deoxy-D-gluconate => 2-Dehydro-3-deoxy-6-phospho-D-gluconate. ATP + 2-Dehydro-3-deoxy-D-gluconate <=> ADP + 2-Dehydro-3-deoxy-6-phospho-D-gluconate (R01541, EC 2.7.1.45). Catalysed by 2-dehydro-3-deoxygluconokinase: SB85_12825.
6-Phospho-D-gluconate => 2-Dehydro-3-deoxy-6-phospho-D-gluconate. 6-Phospho-D-gluconate <=> 2-Dehydro-3-deoxy-6-phospho-D-gluconate + H2O (R02036, EC 4.2.1.12). Catalysed by phosphogluconate dehydratase: SB85_18325.
O-Acetyl-L-serine + Hydrogen sulfide => L-Cysteine. O-Acetyl-L-serine + Hydrogen sulfide <=> L-Cysteine + Acetate (R00897, EC 2.5.1.47). Catalysed by cysteine synthase: SB85_09855, SB85_14495, SB85_18005.
D-Ribose 5-phosphate <=> 5-Phospho-alpha-D-ribose 1-diphosphate. ATP + D-Ribose 5-phosphate <=> AMP + 5-Phospho-alpha-D-ribose 1-diphosphate (R01049, EC 2.7.6.1). Catalysed by ribose-phosphate pyrophosphokinase: SB85_08320.
Pyruvate => Acetyl-CoA. Pyruvate + CoA + NAD+ <=> Acetyl-CoA + CO2 + NADH + H+ (R00209, EC 1.2.1.104). Catalysed by dihydrolipoyl dehydrogenase: SB85_03530, SB85_10055.
Crotonoyl-CoA => Butanoyl-CoA. Butanoyl-CoA + NAD+ <=> Crotonoyl-CoA + NADH + H+ (R01171, EC 1.3.1.44). Catalysed by enoyl-[acyl-carrier protein] reductase / trans-2-enoyl-CoA reductase (NAD+): SB85_12820.
2-Oxoglutarate => Succinyl-CoA. 2-Oxoglutarate + CoA + NAD+ <=> Succinyl-CoA + CO2 + NADH + H+ (R08549, EC 1.2.1.105). Catalysed by 2-oxoglutarate dehydrogenase E1 component: sucA; dihydrolipoyl dehydrogenase: SB85_03530, SB85_10055; 2-oxoglutarate dehydrogenase E2 component (dihydrolipoamide succinyltransferase): SB85_03525.
alpha-D-Glucose 6-phosphate <=> beta-D-Fructose 6-phosphate (R02740, EC 5.3.1.9). Catalysed by glucose-6-phosphate isomerase: SB85_01085.
L-Serine => Ammonia + Pyruvate. L-Serine <=> Pyruvate + Ammonia (R00220, EC 4.3.1.17, 4.3.1.19). Catalysed by L-serine dehydratase: SB85_00910; threonine dehydratase: SB85_14725, SB85_17330.
D-Gluconic acid => 6-Phospho-D-gluconate. ATP + D-Gluconic acid <=> ADP + 6-Phospho-D-gluconate (R01737, EC 2.7.1.12). Catalysed by gluconokinase: SB85_12180.
Formaldehyde => Formate. S-Formylglutathione + H2O <=> Formate + Glutathione (R00527, EC 3.1.2.12). Catalysed by S-formylglutathione hydrolase: SB85_17000.
Formaldehyde => Formate. Glutathione + Formaldehyde <=> S-(Hydroxymethyl)glutathione (R06982, EC 4.4.1.22). Catalysed by S-(hydroxymethyl)glutathione synthase: SB85_16995.
Formaldehyde => Formate. S-(Hydroxymethyl)glutathione + NAD+ <=> S-Formylglutathione + NADH + H+ (R06983, EC 1.1.1.284). Catalysed by S-(hydroxymethyl)glutathione dehydrogenase / alcohol dehydrogenase: SB85_16605, SB85_16990.

Modules complete in this genome:
Citrate cycle, first carbon oxidation, oxaloacetate => 2-oxoglutarate (M00010)
Citrate cycle, second carbon oxidation, 2-oxoglutarate => oxaloacetate (M00011)
Glyoxylate cycle (M00012)
Glycolysis, core module involving three-carbon compounds (M00002)
Pentose phosphate pathway (Pentose phosphate cycle) (M00004)
PRPP biosynthesis, ribose-5P => PRPP (M00005)
Pentose phosphate pathway, oxidative phase, glucose-6P => ribulose-5P (M00006)
Glycolysis (Embden-Meyerhof pathway), glucose => pyruvate (M00001)
Pentose phosphate pathway, non-oxidative phase, fructose-6P => ribose-5P (M00007)
Citrate cycle (TCA cycle, Krebs cycle) (M00009)
Glycine cleavage system (M00621)
CAM (Crassulacean acid metabolism), dark (M00168)
Methylcitrate cycle (M00982)
